# tRNA Charging (SMP0644185)

Organism: Campylobacter jejuni subsp. jejuni 81-176
Category: Metabolite Pathway / Metabolic
Propagated by homology from SMP0000820

## Summary
This pathway is a compilation of Escherichia coli tRNA charging reactions involving amino acids transported into the cell. The aminoacyl-tRNA synthetase is an enzyme that attaches the appropriate amino acid onto its tRNA by catalyzing the esterification of a specific cognate amino acid or its precursor to one of all its compatible cognate tRNAs to form an aminoacyl-tRNA, which plays an important role in RNA translation. 20 different Aminoacyl-tRNA synthetases can make 20 different types of aa-tRNA for each amino acid according to the genetic code. This process is called "charging" or "loading" the tRNA with amino acid. Ribosome can transfer the amino acid from tRNA to a growing peptide after the tRNA is charged.